One subsystem of Model Exported from COBRA Toolbox (hongzhonglu/yeast_GEM_multi_omics_analysis), a genome-scale metabolic model of Saccharomyces cerevisiae S288C: 5 reactions.

reaction | equation | compartment | EC | gene rule | PMID
propionyl-CoA transport, mitochondrial | propionyl-CoA (s_4252) <=> propionyl-CoA (s_1382) | cytoplasm | - | - | -
butyryl-CoA transport, mitochondrial | butanoyl-CoA (s_2884) <=> butanoyl-CoA (s_4215) | cytoplasm | - | - | -
hexanoyl-CoA transport, mitochondrial | hexanoyl-CoA (s_2885) <=> hexanoyl-CoA (s_4211) | cytoplasm | - | - | -
octanoyl-CoA transport, mitochondrial | octanoyl-CoA (s_1258) <=> octanoyl-CoA (s_4213) | cytoplasm | - | - | -
decanoyl-CoA transport, mitochondrial | decanoyl-CoA (s_0605) <=> decanoyl-CoA (s_4219) | cytoplasm | - | - | -

Subsystem: Transport [p, m]